O-Antigen nucleotide sugar biosynthesis - Brucella abortus bv. 1 9-941
KEGG pathway bmb00541
Organism: Brucella abortus bv. 1 9-941 (Prokaryotes > Bacteria > Alphaproteobacteria > Brucella)
Genes are placed on KEGG's reference pathway by orthology. The organism may not use every step.
Class: Metabolism > Glycan biosynthesis and metabolism

GDP-D-Rha4NFormyl biosynthesis, GDP-Man => GDP-D-Rha4N => GDP-D-Rha4NFormyl (module M01034, complete in this genome)
Step 1: GDP-mannose => GDP-4-dehydro-6-deoxy-D-mannose. GDP-mannose <=> GDP-4-dehydro-6-deoxy-D-mannose + H2O (R00888, EC 4.2.1.47). Catalysed by GDPmannose 4,6-dehydratase: gmd (BruAb1_0545).
Step 2: GDP-4-dehydro-6-deoxy-D-mannose => GDP-4-amino-4,6-dideoxy-alpha-D-mannose. GDP-4-amino-4,6-dideoxy-alpha-D-mannose + 2-Oxoglutarate <=> GDP-4-dehydro-6-deoxy-D-mannose + L-Glutamate (R10460, EC 2.6.1.102). Catalysed by perosamine synthetase: BruAb1_0544.
Step 3: GDP-4-amino-4,6-dideoxy-alpha-D-mannose => GDP-N-formyl-alpha-D-perosamine. 10-Formyltetrahydrofolate + GDP-4-amino-4,6-dideoxy-alpha-D-mannose <=> Tetrahydrofolate + GDP-N-formyl-alpha-D-perosamine (R12790, EC 2.1.2.14). Catalysed by GDP-perosamine N-formyltransferase: BruAb1_0540.

CMP-KDO biosynthesis, ribulose-5P => CMP-KDO (module M00063, partly present)
Step 1: D-Ribulose 5-phosphate <=> D-Arabinose 5-phosphate. D-Arabinose 5-phosphate <=> D-Ribulose 5-phosphate (R01530, EC 5.3.1.13). Catalysed by arabinose-5-phosphate isomerase: BruAb2_0073.
Step 2: D-Arabinose 5-phosphate => 3-Deoxy-D-manno-octulosonate 8-phosphate. 3-Deoxy-D-manno-octulosonate 8-phosphate + Orthophosphate <=> Phosphoenolpyruvate + D-Arabinose 5-phosphate + H2O (R03254, EC 2.5.1.55). Catalysed by 2-dehydro-3-deoxyphosphooctonate aldolase (KDO 8-P synthase): kdsA (BruAb1_1139).
Step 3: 3-Deoxy-D-manno-octulosonate 8-phosphate => 3-Deoxy-D-manno-octulosonate. Reaction R03350. No gene is listed for this step.
Step 4: 3-Deoxy-D-manno-octulosonate => CMP-3-deoxy-D-manno-octulosonate. CTP + 3-Deoxy-D-manno-octulosonate <=> Diphosphate + CMP-3-deoxy-D-manno-octulosonate (R03351, EC 2.7.7.38). Catalysed by 3-deoxy-manno-octulosonate cytidylyltransferase (CMP-KDO synthetase): kdsB (BruAb1_0038).

Further reactions
* UDP-glucose => UDP-glucuronate. UDP-glucose + H2O + 2 NAD+ <=> UDP-glucuronate + 2 NADH + 2 H+ (R00286, EC 1.1.1.22). Catalysed by UDPglucose 6-dehydrogenase: ugd (BruAb2_0677).
* N-Acetyl-D-mannosamine => N-Acetyl-D-mannosamine 6-phosphate. ATP + N-Acetyl-D-mannosamine <=> ADP + N-Acetyl-D-mannosamine 6-phosphate (R02705, EC 2.7.1.60). Catalysed by N-acetylmannosamine-6-phosphate 2-epimerase / N-acetylmannosamine kinase: BruAb2_0790.
* UDP-2-acetamido-2-deoxy-alpha-D-ribo-hex-3-uluronate => UDP-2-acetamido-3-amino-2,3-dideoxy-alpha-D-glucuronate. UDP-2-acetamido-2-deoxy-alpha-D-ribo-hex-3-uluronate + L-Glutamate <=> UDP-2-acetamido-3-amino-2,3-dideoxy-alpha-D-glucuronate + 2-Oxoglutarate (R10141, EC 2.6.1.98). Catalysed by UDP-2-acetamido-2-deoxy-ribo-hexuluronate aminotransferase: BruAb1_1588.
* D-Mannose 1-phosphate <=> GDP-mannose. GTP + D-Mannose 1-phosphate <=> Diphosphate + GDP-mannose (R00885, EC 2.7.7.13). Catalysed by mannose-1-phosphate guanylyltransferase: BruAb1_0561; mannose-1-phosphate guanylyltransferase / mannose-6-phosphate isomerase: BruAb2_0834.
* D-Glucose 1-phosphate <=> UDP-glucose. UTP + D-Glucose 1-phosphate <=> Diphosphate + UDP-glucose (R00289, EC 2.7.7.9). Catalysed by UTP--glucose-1-phosphate uridylyltransferase: galU (BruAb2_0071).
* N-Acetyl-alpha-D-glucosamine 1-phosphate => UDP-N-acetyl-alpha-D-glucosamine. UTP + N-Acetyl-alpha-D-glucosamine 1-phosphate <=> Diphosphate + UDP-N-acetyl-alpha-D-glucosamine (R00416, EC 2.7.7.23). Catalysed by bifunctional UDP-N-acetylglucosamine pyrophosphorylase / glucosamine-1-phosphate N-acetyltransferase: glmU (BruAb2_0641).

Modules complete in this genome
* GDP-D-Rha4NFormyl biosynthesis, GDP-Man => GDP-D-Rha4N => GDP-D-Rha4NFormyl (M01034)
* GDP-D-Rha4N biosynthesis, Fru-6P => GDP-D-Rha4N (M01006)
